output_orthofinder_from_HS (PaulineGHG/aucomana): 1,3-propanediol biosynthesis (engineered)
Organism: an organism or community that the file does not name
5 reactions and 8 genes.

1. glucokinase
   D-glucopyranose + ATP → D-glucopyranose 6-phosphate + ADP + H+  (cytosol)
   Genes: ECIAI1_2454

2. glucose-6-phosphate isomerase
   D-glucopyranose 6-phosphate ⇌ β-D-fructofuranose 6-phosphate  (cytosol)
   Genes: ECIAI1_4250

3. 6-phosphofructokinase
   ATP + β-D-fructofuranose 6-phosphate → H+ + ADP + β-D-fructose 1,6-bisphosphate  (cytosol)
   Genes: (ECIAI1_4121) or (ECIAI1_1781)

4. fructose-bisphosphate aldolase, class II family
   β-D-fructose 1,6-bisphosphate ⇌ glycerone phosphate + D-glyceraldehyde 3-phosphate  (cytosol)
   Genes: (ECIAI1_3045) or (ECIAI1_2171) or (ECIAI1_1836)

5. NAD-dependent glycerol-3-phosphate dehydrogenase
   glycerone phosphate + NADH + H+ → sn-glycerol 3-phosphate + NAD+  (cytosol)
   Genes: ECIAI1_3781

Genes: ECIAI1_3781, ECIAI1_4121, ECIAI1_1781, ECIAI1_3045, ECIAI1_2171, ECIAI1_1836, ECIAI1_2454, ECIAI1_4250